Glutathione metabolism in Fusobacterium nucleatum subsp. animalis (metagenomic species pangenome msp_0610)
Subsystem of Gut microbiome atlas model msp_0610, a genome-scale metabolic model of Fusobacterium nucleatum subsp. animalis (metagenomic species pangenome msp_0610). It holds 6 reactions.
The model file names no subsystems; reactions are grouped by the subsystem or pathway that their identifiers have in BiGG, VMH, KEGG or MetaCyc, so a group may be only a fragment of its pathway.

reaction | equation | compartment | EC | gene rule | PMID
glutathione:NADP+ oxidoreductase | NADPH + H+ + Oxidized glutathione => NADP + 2 GSH | cytosol | 1.6.4.2, 1.8.1.7 | - | -
Glutathione:hydrogen-peroxide oxidoreductase | H2O2 + 2 GSH => 2 H2O + Oxidized glutathione | cytosol | 1.11.1.9 | - | -
glutathione hydralase (periplasmic) | H2O + GSH <=> L-Glutamate + Cys-Gly | cytosol | 2.3.2.2, 3.4.11.4 | - | -
membrane alanyl aminopeptidase | H2O + Cys-Gly <=> Glycine + L-Cysteine | cytosol | 3.4.11.2, 3.4.11.1, 3.4.11.23, 3.4.13.3 | - | -
2'-deoxyribonucleoside-diphosphate:tryparedoxin-disulfide | H2O + 2'-Deoxyribonucleoside diphosphate + Tryparedoxin disulfide => 2 H+ + Ribonucleoside diphosphate + Tryparedoxin | cytosol | 1.17.4.1 | - | -
2'-deoxyribonucleoside-diphosphate:trypanothione-disulfide | TSH + Ribonucleoside diphosphate => H2O + TSST + 2'-Deoxyribonucleoside diphosphate | cytosol | 1.17.4.1 | - | -